# Phenylalanine metabolism - Clostridium botulinum F 230613
KEGG pathway cbm00360
Organism: Clostridium botulinum F 230613 (Prokaryotes > Bacteria > Clostridia > Clostridium)
Genes are placed on KEGG's reference pathway by orthology. The organism may not use every step.
Class: Metabolism > Amino acid metabolism

Reactions:
  (3S)-3-Hydroxyadipyl-CoA => 3-Oxoadipyl-CoA. (3S)-3-Hydroxyadipyl-CoA + NAD+ <=> 3-Oxoadipyl-CoA + NADH + H+ (R06941, EC 1.1.1.157). Catalysed by 3-hydroxybutyryl-CoA dehydrogenase: hbd (CBF_3332).
  trans-Cinnamate => Phenylpropanoate. Phenylpropanoate + NAD+ <=> trans-Cinnamate + NADH + H+ (R02252, EC 1.3.1.31). Catalysed by 2-enoate reductase: CBF_2196.
  Phenyllactate <=> Phenylpyruvate. Phenyllactate + NAD+ <=> Phenylpyruvate + NADH + H+ (R01370, EC 1.1.1.110). Catalysed by aromatic 2-oxoacid reductase: ldhA-2 (CBF_3436).
  Phenylpyruvate <=> L-Phenylalanine. L-Phenylalanine + 2-Oxoglutarate <=> Phenylpyruvate + L-Glutamate (R00694, EC 2.6.1.1, 2.6.1.9). Catalysed by aspartate aminotransferase: aspB-1 (CBF_1778), aspB-3 (CBF_2444); histidinol-phosphate aminotransferase: hisC (CBF_1634); aspartate aminotransferase: CBF_1066.
  L-Phenylalanine => N-Acetyl-L-phenylalanine. Acetyl-CoA + L-Phenylalanine <=> CoA + N-Acetyl-L-phenylalanine (R00693, EC 2.3.1.53). Catalysed by L-phenylalanine/L-methionine N-acetyltransferase: CBF_3218.
  Phenethylamine <=> Phenylacetaldehyde. Phenethylamine + Oxygen + H2O <=> Phenylacetaldehyde + Ammonia + Hydrogen peroxide (R02613, EC 1.4.3.4). Catalysed by monoamine oxidase: CBF_1253.
